Path2Models BMID000000142114: Valine, leucine and isoleucine degradation
Organism: Mycoplasma gallisepticum (strain F)
4 reactions and 4 genes.
The model assigns no subsystems; reactions are grouped by the KEGG pathway of their KEGG reaction, so a group may be only a fragment of its pathway. Arrows are two-way because the pipeline did not curate directions.

1. R07603 (MNXR60447_i), EC 1.2.4.4
   2 H(+) + (S)-3-methyl-2-oxovalerate + Thiamine diphosphate ⇌ CO(2) + 2-Methyl-1-hydroxybutyl-TPP  (intracellular)
   Genes: MGF_2598
   KEGG R07603

2. R07604 (MNXR60448_i), EC 1.2.4.4
   H(+) + [Dihydrolipoyllysine-residue (2-methylpropanoyl)transferase] S-(2-methylbutanoyl)dihydrolipoyllysine + Thiamine diphosphate ⇌ 2-Methyl-1-hydroxybutyl-TPP + Enzyme N6-(lipoyl)lysine  (intracellular)
   Genes: MGF_2598
   KEGG R07604

3. enzyme N6-(dihydrolipoyl)lysine:NAD+ oxidoreductase (MNXR60456_i), EC 1.8.1.4
   H(+) + NADH(2-) + Enzyme N6-(lipoyl)lysine ⇌ dihydrolipoylprotein + NAD(+)  (intracellular)
   Genes: MGF_2598 or MGF_2578 or MGF_2585 or MGF_2592
   KEGG R07618

4. (S)-2-methylbutanoyl-CoA:enzyme N6-(dihydrolipoyl)lysine S-(2-methylbutanoyl)transferase (MNXR59455_i), EC 2.3.1.168
   dihydrolipoylprotein + 2-methylbutanoyl-CoA ⇌ CoA + [Dihydrolipoyllysine-residue (2-methylpropanoyl)transferase] S-(2-methylbutanoyl)dihydrolipoyllysine  (intracellular)
   Genes: MGF_2598
   KEGG R03174